One subsystem of Path2Models BMID000000142616, a genome-scale metabolic model of Saccharothrix espanaensis (strain ATCC 51144 / DSM 44229 / JCM 9112 / NBRC 15066 / NRRL 15764): 3 reactions and 2 genes.
The model assigns no subsystems; reactions are grouped by the KEGG pathway of their KEGG reaction, so a group may be only a fragment of its pathway. Arrows are two-way because the pipeline did not curate directions.

1. Chloroacetic acid halidohydrolase, EC 3.8.1.10, 3.8.1.2, 3.8.1.3, 3.8.1.9
   H(+) + glycolate + Cl(-) ⇌ chloroacetate + H2O  (intracellular)
   Genes: BN6_48220
   KEGG R05287

2. toluene dioxygenase, EC 1.14.12.11
   4 H(+) + 3 Cl(-) + glyoxylate + NAD(+) ⇌ H(+) + NADH(2-) + trichloroethene + H2O + dioxygen  (intracellular)
   Genes: BN6_62310
   KEGG R09151

3. toluene dioxygenase, EC 1.14.12.11
   5 H(+) + 2 formate + 3 Cl(-) + NAD(+) ⇌ H(+) + NADH(2-) + trichloroethene + 2 H2O + dioxygen  (intracellular)
   Genes: BN6_62310
   KEGG R09152

Subsystem: Chloroalkane and chloroalkene degradation